One subsystem of output_orthofinder_from_ec042 (PaulineGHG/aucomana), a genome-scale metabolic model of an organism or community that the file does not name: 22 reactions and 7 genes.

1. putative acyl-CoA synthetase
   laurate + CoA + ATP => lauroyl-CoA + diphosphate + AMP  (cytosol)
   Genes: (UTI89_C1999) or (UTI89_C2907)

2. acetoacetyl-[acyl-carrier protein] reductase
   an acetoacetyl-[acp] + NADPH + H+ => a (3R)-3-hydroxybutanoyl-[acp] + NADP+  (cytosol)
   Genes: UTI89_C1218

3. putative acyl-CoA synthetase
   palmitate + CoA + ATP => palmitoyl-CoA + diphosphate + AMP  (cytosol)
   Genes: (UTI89_C1999) or (UTI89_C2907)

4. crotonyl-[acp] reductase
   a (2E)-but-2-enoyl-[acp] + NADH + H+ => a butanoyl-[acp] + NAD+  (cytosol)
   Genes: UTI89_C1561

5. 3-oxo-hexanoyl-[acyl-carrier protein] synthase
   a butanoyl-[acp] + a malonyl-[acp] + H+ => a 3-oxohexanoyl-[acp] + CO2 + a soluble [acyl-carrier protein]  (cytosol)
   Genes: (UTI89_C2608) or (UTI89_C1216) or (UTI89_C1221)

6. 3-hydroxyhexanoyl-[acyl-carrier protein] reductase
   a 3-oxohexanoyl-[acp] + NADPH + H+ => a (3R)-3-hydroxyhexanoyl-[acp] + NADP+  (cytosol)
   Genes: UTI89_C1218

7. trans hex-2-enoyl-[acp]-reductase
   a (2E)-hex-2-enoyl-[acp] + NADH + H+ => a hexanoyl-[acp] + NAD+  (cytosol)
   Genes: UTI89_C1561

8. 3-oxo-octanoyl-[acyl-carrier protein] synthase
   a hexanoyl-[acp] + a malonyl-[acp] + H+ => a 3-oxooctanoyl-[acp] + CO2 + a soluble [acyl-carrier protein]  (cytosol)
   Genes: (UTI89_C2608) or (UTI89_C1216) or (UTI89_C1221)

9. 3-oxo-octanoyl-[acyl-carrier protein] reductase
   a 3-oxooctanoyl-[acp] + H+ + NADPH => NADP+ + a (3R)-3-hydroxyoctanoyl-[acp]  (cytosol)
   Genes: UTI89_C1218

10. trans oct-2-enoyl-[acp] reductase
   a (2E)-oct-2-enoyl-[acp] + NADH + H+ => an octanoyl-[acp] + NAD+  (cytosol)
   Genes: UTI89_C1561

11. 3-oxo-decanoyl-[acyl-carrier protein] synthase
   an octanoyl-[acp] + a malonyl-[acp] + H+ => a 3-oxodecanoyl-[acp] + CO2 + a soluble [acyl-carrier protein]  (cytosol)
   Genes: (UTI89_C2608) or (UTI89_C1216) or (UTI89_C1221)

12. 3-oxo-decanoyl-[acyl-carrier protein] reductase
   a 3-oxodecanoyl-[acp] + NADPH + H+ => a (3R)-3-hydroxydecanoyl-[acp] + NADP+  (cytosol)
   Genes: UTI89_C1218

13. trans-Δ2-decenoyl-[acp]-reductase
   a (2E)-dec-2-enoyl-[acp] + NADH + H+ => a decanoyl-[acyl-carrier protein] + NAD+  (cytosol)
   Genes: UTI89_C1561

14. 3-oxo-dodecanoyl-[acyl-carrier protein] synthase
   a decanoyl-[acyl-carrier protein] + a malonyl-[acp] + H+ => a 3-oxododecanoyl-[acp] + CO2 + a soluble [acyl-carrier protein]  (cytosol)
   Genes: (UTI89_C2608) or (UTI89_C1216) or (UTI89_C1221)

15. 3-oxo-dodecanoyl-[acyl-carrier protein] reductase
   a 3-oxododecanoyl-[acp] + NADPH + H+ => a (3R)-3-hydroxydodecanoyl-[acp] + NADP+  (cytosol)
   Genes: UTI89_C1218

16. trans dodec-2-enoyl-[acp] reductase
   a (2E)-dodec-2-enoyl-[acp] + NADH + H+ => a dodecanoyl-[acp] + NAD+  (cytosol)
   Genes: UTI89_C1561

17. 3-oxoacyl-[acyl-carrier-protein] synthase III
   a dodecanoyl-[acp] + a malonyl-[acp] + H+ => a 3-oxotetradecanoyl-[acp] + CO2 + a soluble [acyl-carrier protein]  (cytosol)
   Genes: (UTI89_C2608) or (UTI89_C1216) or (UTI89_C1221)

18. 3-oxo-meristoyl-[acyl-carrier protein] reductase
   H+ + a 3-oxotetradecanoyl-[acp] + NADPH => a (3R)-3-hydroxytetradecanoyl-[acp] + NADP+  (cytosol)
   Genes: UTI89_C1218

19. trans tetradec-2-enoyl-[acp] reductase
   a (2E)-tetradec-2-enoyl-[acp] + NADH + H+ => a myristoyl-[acp] + NAD+  (cytosol)
   Genes: UTI89_C1561

20. 3-oxo-palmitoyl-[acyl-carrier protein] synthase
   a myristoyl-[acp] + a malonyl-[acp] + H+ => a 3-oxohexadecanoyl-[acp] + CO2 + a soluble [acyl-carrier protein]  (cytosol)
   Genes: (UTI89_C2608) or (UTI89_C1216) or (UTI89_C1221)

21. 3-oxo-palmitoyl-[acyl-carrier protein] reductase
   NADPH + a 3-oxohexadecanoyl-[acp] + H+ => a (3R)-3-hydroxyhexadecanoyl-[acp] + NADP+  (cytosol)
   Genes: UTI89_C1218

22. trans hexadecenoyl-[acp] reductase
   a (2E)-hexadec-2-enoyl-[acp] + NADH + H+ => a palmitoyl-[acp] + NAD+  (cytosol)
   Genes: UTI89_C1561

Subsystem: palmitate biosynthesis II (type II fatty acid synthase)